One subsystem of KBase model GCF_001586195.1, a genome-scale metabolic model of Solibacillus silvestris: 9 reactions and 8 genes.
The model file names no subsystems; reactions are grouped by the subsystem or pathway that their identifiers have in BiGG, VMH, KEGG or MetaCyc, so a group may be only a fragment of its pathway.

1. acetyl-CoA:3-methyl-2-oxobutanoate C-acetyltransferase (thioester-hydrolysing, carboxymethyl-forming), EC 2.3.3.13, 4.1.3.12
   H2O + Acetyl-CoA + 3-Methyl-2-oxobutanoate -> CoA + H+ + 2-Isopropylmalate  (cytosol)
   Genes: SOLI23_RS07465 and SOLI23_RS08490

2. 2-Isopropylmalate hydro-lyase, EC 4.2.1.33
   2-Isopropylmalate <-> H2O + 2-Isopropylmaleate  (cytosol)
   Genes: SOLI23_RS08475 or SOLI23_RS08480 or (SOLI23_RS08480 and SOLI23_RS08475)

3. 3-Isopropylmalate hydro-lyase, EC 4.2.1.33
   3-Isopropylmalate <-> H2O + 2-Isopropylmaleate  (cytosol)
   Genes: SOLI23_RS08475 or SOLI23_RS08480 or (SOLI23_RS08480 and SOLI23_RS08475)

4. (S)-2-Aceto-2-hydroxybutanoate:NADP+ oxidoreductase (isomerizing), EC 1.1.1.86, 5.4.99.3
   2-Aceto-2-hydroxybutanoate <-> (R)-3-Hydroxy-3-methyl-2-oxopentanoate  (cytosol)
   Genes: SOLI23_RS08495

5. (R)-2,3-Dihydroxy-3-methylpentanoate:NADP+ oxidoreductase (isomerizing), EC 1.1.1.86
   NADP + 2,3-Dihydroxy-3-methylvalerate <-> NADPH + H+ + (R)-3-Hydroxy-3-methyl-2-oxopentanoate  (cytosol)
   Genes: SOLI23_RS08495

6. 3-Isopropylmalate:NAD+ oxidoreductase, EC 1.1.1.85
   NAD + 3-Isopropylmalate <-> NADH + H+ + 2-isopropyl-3-oxosuccinate  (cytosol)
   Genes: SOLI23_RS08485

7. L-Isoleucine:NAD+ oxidoreductase(deaminating), EC 1.4.1.9
   H2O + NAD + L-Isoleucine <-> NADH + NH3 + H+ + 3MOP  (cytosol)
   Genes: SOLI23_RS10220

8. (R)-2,3-Dihydroxy-3-methylpentanoate hydro-lyase, EC 4.2.1.9
   2,3-Dihydroxy-3-methylvalerate -> H2O + 3MOP  (cytosol)
   Genes: SOLI23_RS08510

9. (R)-2,3-Dihydroxy-3-methylbutanoate:NADP+ oxidoreductase (isomerizing), EC 1.1.1.86
   NADP + 2,3-Dihydroxy-isovalerate <-> NADPH + H+ + 2-Oxo-3-hydroxyisovalerate  (cytosol)
   Genes: SOLI23_RS08495

Subsystem: Valine, leucine and isoleucine biosynthesis